SRR9205701.asm1 (Gibbons-Lab/2021_microbiome_course_data): Membrane Lipid Metabolism
Organism: an organism or community that the file does not name
16 reactions and 9 genes.
The model file names no subsystems; reactions are grouped by the subsystem or pathway that their identifiers have in BiGG, VMH, KEGG or MetaCyc, so a group may be only a fragment of its pathway.

- Acetyl-CoA + Hexanoyl-CoA (n-C6:0CoA) ⇌ 3-Oxooctanoyl-CoA + CoA in the cytosol. Acetyl-CoA C-acyltransferase (hexanoyl-CoA) (r) (EC 2.3.1.9), no gene assigned.
- Acetyl-CoA + ATP + Bicarbonate → ADP + H+ + Malonyl CoA + Phosphate in the cytosol. Acetyl-CoA carboxylase (EC 6.4.1.2), encoded by k141_31_102 or k141_31_104 or k141_31_39 or (k141_31_102 and k141_44_64).
- Acyl carrier protein + Malonyl CoA ⇌ CoA + Malonyl-[acyl-carrier protein] in the cytosol. Malonyl-CoA-ACP transacylase (EC 2.3.1.-, 2.3.1.0, 2.3.1.39, 2.3.1.85, 2.3.1.86), encoded by k141_9_84 or (k141_27_21 and k141_9_84).
- FAD + Hexanoyl-CoA (n-C6:0CoA) ⇌ FADH2 + Trans-Hex-2-enoyl-CoA in the cytosol. Acyl-CoA dehydrogenase (hexanoyl-CoA) (EC 1.3.99.3), encoded by k141_31_154.
- FAD + Octanoyl-CoA (n-C8:0CoA) ⇌ FADH2 + Trans-Oct-2-enoyl-CoA in the cytosol. Acyl-CoA dehydrogenase (octanoyl-CoA) (EC 1.3.3.6, 1.3.8.7, 1.3.8.8, 1.3.99.-, 1.3.99.3), encoded by k141_31_154.
- Decanoyl-CoA (n-C10:0CoA) + FAD ⇌ Trans-Dec-2-enoyl-CoA + FADH2 in the cytosol. Acyl-CoA dehydrogenase (decanoyl-CoA) (EC 1.3.99.3), encoded by k141_31_154.
- Dodecanoyl-CoA (n-C12:0CoA) + FAD ⇌ Trans-Dodec-2-enoyl-CoA + FADH2 in the cytosol. Acyl-CoA dehydrogenase (dodecanoyl-CoA) (EC 1.3.3.6, 1.3.8.7, 1.3.8.8, 1.3.99.-, 1.3.99.3), encoded by k141_31_154.
- FAD + Tetradecanoyl-CoA (n-C14:0CoA) ⇌ FADH2 + Trans-Tetradec-2-enoyl-CoA in the cytosol. Acyl-CoA dehydrogenase (tetradecanoyl-CoA) (EC 1.3.3.6, 1.3.8.7, 1.3.8.8, 1.3.8.9, 1.3.99.-, 1.3.99.3), encoded by k141_31_154.
- Tetradecenoyl-CoA (n-C14:1CoA) ⇌ Trans-Tetradec-2-enoyl-CoA in the cytosol. 3-cis-2-trans-enoyl-CoA isomerase (EC 5.3.3.8), no gene assigned.
- FAD + Palmitoyl-CoA (n-C16:0CoA) ⇌ FADH2 + Trans-Hexadec-2-enoyl-CoA in the cytosol. Acyl-CoA dehydrogenase (hexadecanoyl-CoA) (EC 1.3.3.6, 1.3.8.7, 1.3.8.8, 1.3.8.9, 1.3.99.-, 1.3.99.3), encoded by k141_31_154.
- FAD + Stearoyl-CoA (n-C18:0CoA) ⇌ FADH2 + Trans-Octadec-2-enoyl-CoA in the cytosol. Acyl-CoA dehydrogenase (octadecanoyl-CoA), encoded by k141_31_154.
- Acetyl-CoA + Propanoyl-CoA ⇌ 3-Ocopentanoyl-CoA + CoA in the cytosol. Acetyl-CoA C-acyltransferase (3-oxovaleryl-CoA), no gene assigned.
- 3-Ocopentanoyl-CoA + H+ + NADH ⇌ 3-Hydroxypentoyl-CoA + NAD+ in the cytosol. 3-hydroxyacyl-CoA dehydrogenase (3-hydroxyacyl-CoA dehydrogenase (3-oxovaleryl-CoA)), no gene assigned.
- 3-Hydroxypentoyl-CoA ⇌ H2O + Pent-2-enoyl-CoA in the cytosol. 3-hydroxyacyl-CoA dehydratase (3-hydroxypentanoyl-CoA), no gene assigned.
- Butanoyl-CoA + FAD → Crotonoyl-CoA + FADH2 in the cytosol. Acyl-CoA dehydrogenase (butanoyl-CoA) (EC 1.3.3.6, 1.3.8.1, 1.3.8.7, 1.3.99.-, 1.3.99.3), encoded by k141_31_154.
- Crotonoyl-CoA + FADH2 → Butanoyl-CoA + FAD in the cytosol. Acyl-CoA dehydrogenase (butanoyl-CoA), encoded by k141_31_154 or k141_31_155 or k141_31_156.

Genes: k141_31_102, k141_31_104, k141_31_39, k141_44_64, k141_31_154, k141_31_155, k141_31_156, k141_9_84, k141_27_21